AGORA2 Escherichia coli 541 15: Nitrogen metabolism
Organism: Escherichia coli 541 15
7 reactions and 6 genes.

1. carbamate hydro-lyase, EC 4.2.1.104
   Cyanate + Water -> Carbamate  (cytosol)
   Genes: EC54115_RS14465 or WP_000616241.1

2. carbamate hydro-lyase, EC 4.2.1.104
   Carbamate + 2 proton <-> Carbon dioxide + Ammonium  (cytosol)
   Genes: WP_000616241.1 or EC54115_RS14465

3. Cyanate C-N-lyase
   Cyanate + proton + Bicarbonate <-> Carbamate + Carbon dioxide  (cytosol)
   Genes: WP_000616241.1 or EC54115_RS14465

4. NADH:hydroxylamine oxidoreductase
   Water + Nicotinamide adenine dinucleotide + Ammonium <-> 2 proton + Hydroxylamine + Nicotinamide adenine dinucleotide - reduced  (cytosol)
   Genes: WP_000458809.1 or EC54115_RS03580

5. nitric oxide dioxygenase, EC 1.14.12.17
   Nicotinamide adenine dinucleotide - reduced + 2 Nitric oxide + 2 O2 -> proton + Nicotinamide adenine dinucleotide + 2 Nitrate  (cytosol)
   Genes: 752785.3.276_88.peg

6. nitric oxide dioxygenase, EC 1.14.12.17
   Nicotinamide adenine dinucleotide phosphate - reduced + 2 Nitric oxide + 2 O2 -> proton + Nicotinamide adenine dinucleotide phosphate + 2 Nitrate  (cytosol)
   Genes: 752785.3.276_88.peg

7. Ureidoglycolate hydrolase, EC 3.5.3.19
   Water + 2 proton + (-)-Ureidoglycolate -> Carbon dioxide + glyoxylate + 2 Ammonium  (cytosol)
   Genes: EC54115_RS15435